# Toluene degradation - Metallosphaera sedula Ron 12/II
KEGG pathway mpru00623
Organism: Metallosphaera sedula Ron 12/II (Prokaryotes > Archaea > Thermoproteota > Metallosphaera)
The steps and any description are KEGG's general ones. This genome's genes are matched to them by orthology.
Class: Metabolism > Xenobiotics biodegradation and metabolism

Reactions
  3-Chloro-2-methyldienelactone => 3-Chloro-2-methylmaleylacetate. 3-Chloro-2-methyldienelactone + H2O <=> 3-Chloro-2-methylmaleylacetate (R09220, EC 3.1.1.45). Catalysed by carboxymethylenebutenolidase: DFR88_11905.
  2-Chloro-5-methyl-cis-dienelactone => 2-Chloro-5-methylmaleylacetate. 2-Chloro-5-methyl-cis-dienelactone + H2O <=> 2-Chloro-5-methylmaleylacetate (R09222, EC 3.1.1.45). Catalysed by carboxymethylenebutenolidase: DFR88_11905.
  2-Chloro-5-methylmaleylacetate => 5-Methylmaleylacetate. 2-Chloro-5-methylmaleylacetate + NADH + H+ <=> 5-Methylmaleylacetate + NAD+ + Hydrochloric acid (R09223, EC 1.3.1.32). Catalysed by maleylacetate reductase: DFR88_01210.
  5-Methylmaleylacetate => 2-Methyl-3-oxoadipate. 5-Methylmaleylacetate + NADH + H+ <=> 2-Methyl-3-oxoadipate + NAD+ (R09224, EC 1.3.1.32). Catalysed by maleylacetate reductase: DFR88_01210.
